One subsystem of Saccharomyces cerevisiae S288C_GCF_000146045.2.faa (wupeng1998/PEAR), a genome-scale metabolic model of Saccharomyces cerevisiae S288C: 5 reactions and 10 genes.
The model file names no subsystems; reactions are grouped by the subsystem or pathway that their identifiers have in BiGG, VMH, KEGG or MetaCyc, so a group may be only a fragment of its pathway.

reaction | equation | compartment | EC | gene rule | PMID
Acetyl-CoA synthetase | Acetate + ATP + CoA -> Acetyl-CoA + AMP + Diphosphate | cytosol | 6.2.1.1 | NP_013254.1 | -
Aldose reductase (acetol) | Acetol cytosol + H+ + NADPH -> (S)-Propane-1,2-diol + NADP+ | cytosol | - | NP_012630.1 or NP_012689.1 | -
PANO | H2O + Methylglyoxal + NAD+ -> 2 H+ + NADH + Pyruvate | cytosol | - | NP_013828.1 | -
Pyruvate decarboxylase | H+ + Pyruvate -> Acetaldehyde + CO2 | cytosol | 4.1.1.1 | NP_011601.3 or NP_013145.1 or NP_013235.1 | -
Alcohol dehydrogenase  reverse rxn  acetaldehyde   ethanol | Acetaldehyde + H+ + NADH <-> Ethanol + NAD+ | cytosol | 1.1.1.1, 1.1.1.71 | NP_009703.3 or NP_011258.2 or NP_014555.1 | -

Subsystem: Pyruvate metabolism